One subsystem of new_model_v2 (LewisLabUCSD/celegans_reconciliation), a genome-scale metabolic model of an organism or community that the file does not name: 5 reactions and 5 genes.

- ATP + (R)-Pantothenate => ADP + 2 H+ + D-4-Phosphopantothenate in the cytosol. Pantothenate kinase (EC 2.7.1.33), encoded by C42D8.3. proteins: C42D8.3
- L-Cysteine + CTP + D-4-Phosphopantothenate <=> H+ + Diphosphate + CMP + N-((R)-4-Phosphopantothenoyl)-L-cysteine in the cytosol. Phosphopantothenate--cysteine ligase (EC 6.3.2.5), encoded by Y71H2AM.6. proteins: MONOMER909-3096
- H+ + N-((R)-4-Phosphopantothenoyl)-L-cysteine <=> CO2 + Pantetheine 4-phosphate in the cytosol. Phosphopantothenoylcysteine decarboxylase (EC 4.1.1.36), encoded by F25H9.6. proteins: F25H9.6
- ATP + Pantetheine 4-phosphate => Diphosphate + Dephospho-CoA in the cytosol. Pantetheine-phosphate adenylyltransferase (EC 2.7.7.3), encoded by Y65B4A.8. proteins: Y65B4A.8
- ATP + Dephospho-CoA => ADP + 2 H+ + Coenzyme A in the cytosol. Dephospho-CoA kinase (EC 2.7.1.24), encoded by (Y65B4A.8) or (T05G5.5). proteins: Y65B4A.8, T05G5.5

Subsystem: coenzyme A biosynthesis